One subsystem of KBase model GCF_000961095.1, a genome-scale metabolic model of Paenibacillus beijingensis: 3 reactions and 5 genes.
The model file names no subsystems; reactions are grouped by the subsystem or pathway that their identifiers have in BiGG, VMH, KEGG or MetaCyc, so a group may be only a fragment of its pathway.

1. L-lysine carboxy-lyase (cadaverine-forming), EC 4.1.1.18
   L-Lysine + H+ -> CO2 + Cadaverine  (cytosol)
   Genes: VN24_RS19865

2. 6-Amino-2-oxohexanoate cyclation
   2-Oxo-6-aminocaproate -> H2O + H+ + delta1-Piperideine-2-carboxylate  (cytosol)

3. Butanoyl-CoA:(acceptor) 2,3-oxidoreductase, EC 1.3.1.44, 1.3.8.1
   NADH + H+ + Crotonyl-CoA -> NAD + Butyryl-CoA  (cytosol)
   Genes: VN24_RS05575 or (VN24_RS01095 and VN24_RS23260 and VN24_RS05630)

Subsystem: Lysine degradation